Pathway: Cysteine and methionine metabolism - Helicobacter pylori OK310
KEGG pathway hpyl00270
Organism: Helicobacter pylori OK310 (Prokaryotes > Bacteria > Campylobacterota > Helicobacter)
Derived from the reference map by orthology, which does not show that the pathway is active here.
Class: Metabolism > Amino acid metabolism

Cysteine biosynthesis, serine => cysteine (module M00021, complete in this genome):
1. L-Serine <=> O-Acetyl-L-serine. L-Serine + Acetyl-CoA <=> O-Acetyl-L-serine + CoA (R00586, EC 2.3.1.30). Catalysed by serine O-acetyltransferase: cysE (HPOK310_1105).
2. O-Acetyl-L-serine + Hydrogen sulfide => L-Cysteine. O-Acetyl-L-serine + Hydrogen sulfide <=> L-Cysteine + Acetate (R00897, EC 2.5.1.47). Catalysed by cysteine synthase: cysK (HPOK310_0119).

Methionine biosynthesis, aspartate => homoserine => methionine (module M00017, partly present):
1. L-Aspartate => 4-Phospho-L-aspartate. ATP + L-Aspartate <=> ADP + 4-Phospho-L-aspartate (R00480, EC 2.7.2.4). Catalysed by aspartate kinase: lysC (HPOK310_1122).
2. 4-Phospho-L-aspartate => L-Aspartate 4-semialdehyde. L-Aspartate 4-semialdehyde + Orthophosphate + NADP+ <=> 4-Phospho-L-aspartate + NADPH + H+ (R02291, EC 1.2.1.11). Catalysed by aspartate-semialdehyde dehydrogenase: asd (HPOK310_1085).
3. L-Aspartate 4-semialdehyde <=> L-Homoserine. L-Homoserine + NAD+ <=> L-Aspartate 4-semialdehyde + NADH + H+ (R01773, EC 1.1.1.3). Catalysed by homoserine dehydrogenase: hom (HPOK310_0522). Alternatively: L-Homoserine + NADP+ <=> L-Aspartate 4-semialdehyde + NADPH + H+ (R01775, EC 1.1.1.3). Catalysed by homoserine dehydrogenase: hom.
4. L-Homoserine <=> O-Succinyl-L-homoserine. Reaction R01777. No gene is listed for this step.
5. O-Succinyl-L-homoserine => L-Cystathionine. Reaction R03260. No gene is listed for this step.
6. From the product of step 3: L-Homoserine => O-Phospho-L-homoserine. ATP + L-Homoserine <=> ADP + O-Phospho-L-homoserine (R01771, EC 2.7.1.39). Catalysed by homoserine kinase: thrB (HPOK310_0400).
7. O-Phospho-L-homoserine => L-Cystathionine. Reaction R13363. No gene is listed for this step.
8. L-Cystathionine => L-Homocysteine. L-Cystathionine + H2O <=> L-Homocysteine + Ammonia + Pyruvate (R01286, EC 4.4.1.13). Catalysed by cysteine-S-conjugate beta-lyase: metB (HPOK310_0118).
9. L-Homocysteine => L-Methionine. Reaction R00946 or R04405. No gene is listed for this step.

Methionine degradation (module M00035, partly present):
1. L-Methionine => S-Adenosyl-L-methionine. Orthophosphate + Diphosphate + S-Adenosyl-L-methionine <=> ATP + L-Methionine + H2O (R00177, EC 2.5.1.6). Catalysed by S-adenosylmethionine synthetase: metK (HPOK310_0202).
2. S-Adenosyl-L-methionine => S-Adenosyl-L-homocysteine. S-Adenosyl-L-methionine + DNA cytosine <=> S-Adenosyl-L-homocysteine + 5-Methylcytosine in DNA (R04858, EC 2.1.1.37). Catalysed by DNA (cytosine-5)-methyltransferase 1: HPOK310_1441, ddeM (HPOK310_0060), HPOK310_1018, HPOK310_0465.
3. S-Adenosyl-L-homocysteine => L-Homocysteine. Reaction R00192. No gene is listed for this step.
4. L-Serine + L-Homocysteine => L-Cystathionine. Reaction R01290. No gene is listed for this step.

Further reactions:
S-Adenosylmethioninamine => 5'-Methylthioadenosine. S-Adenosylmethioninamine + Putrescine <=> 5'-Methylthioadenosine + Spermidine (R01920, EC 2.5.1.16). Catalysed by spermidine synthase: speE (HPOK310_0512).
5'-Methylthioadenosine => 5-Methylthio-D-ribose. 5'-Methylthioadenosine + H2O <=> Adenine + 5-Methylthio-D-ribose (R01401, EC 3.2.2.9). Catalysed by adenosylhomocysteine/aminodeoxyfutalosine nucleosidase: HPOK310_0102.
S-Adenosyl-L-homocysteine => S-Ribosyl-L-homocysteine. S-Adenosyl-L-homocysteine + H2O <=> S-Ribosyl-L-homocysteine + Adenine (R00194, EC 3.2.2.9). Catalysed by adenosylhomocysteine/aminodeoxyfutalosine nucleosidase: HPOK310_0102.
S-Ribosyl-L-homocysteine => L-Homocysteine. S-Ribosyl-L-homocysteine <=> (S)-4,5-Dihydroxypentane-2,3-dione + L-Homocysteine (R01291, EC 4.4.1.21). Catalysed by S-ribosylhomocysteine lyase: luxS (HPOK310_0117).
2-Oxobutanoate <=> (S)-2-Aminobutanoate. (S)-2-Aminobutanoate + 2-Oxoglutarate <=> 2-Oxobutanoate + L-Glutamate (R10991, EC 2.6.1.42). Catalysed by branched-chain amino acid aminotransferase: ilvE (HPOK310_1316).
L-Cysteine <=> Pyruvate. L-Cysteine + H2O <=> Hydrogen sulfide + Pyruvate + Ammonia (R00782, EC 4.4.1.13). Catalysed by cysteine-S-conjugate beta-lyase: metB.
3-Sulfino-L-alanine => 3-Sulfinylpyruvate. 3-Sulfino-L-alanine + 2-Oxoglutarate <=> 3-Sulfinylpyruvate + L-Glutamate (R02619, EC 2.6.1.1). Catalysed by aspartate aminotransferase: aspB (HPOK310_0664).
L-Cysteine <=> Mercaptopyruvate. L-Cysteine + 2-Oxoglutarate <=> Mercaptopyruvate + Glutamate (R00896, EC 2.6.1.1). Catalysed by aspartate aminotransferase: aspB.
L-Cysteate <=> 3-Sulfopyruvate. L-Cysteate + 2-Oxoglutarate <=> 3-Sulfopyruvate + L-Glutamate (R02433, EC 2.6.1.1). Catalysed by aspartate aminotransferase: aspB.
L-Cystine => Thiocysteine. L-Cystine + H2O <=> Pyruvate + Ammonia + Thiocysteine (R02408, EC 4.4.1.13). Catalysed by cysteine-S-conjugate beta-lyase: metB.
L-Serine => Dehydroalanine. L-Serine <=> Dehydroalanine + H2O (R00590, EC 4.3.1.17). Catalysed by L-serine dehydratase: sdaA (HPOK310_0139).
3-Phosphonooxypyruvate <=> 3-Phospho-D-glycerate. 3-Phospho-D-glycerate + NAD+ <=> 3-Phosphonooxypyruvate + NADH + H+ (R01513, EC 1.1.1.95). Catalysed by D-3-phosphoglycerate dehydrogenase / 2-oxoglutarate reductase: serA (HPOK310_0955).
O-Phospho-L-serine => L-Cysteine. O-Phospho-L-serine + Hydrogen sulfide <=> L-Cysteine + Orthophosphate (R07274, EC 2.5.1.47). Catalysed by cysteine synthase: cysK.

Modules complete in this genome:
Cysteine biosynthesis, serine => cysteine (M00021)
